One subsystem of SRR9275203.asm1 (Gibbons-Lab/2021_microbiome_course_data), a genome-scale metabolic model of an organism or community that the file does not name: 3 reactions and 4 genes.
The model file names no subsystems; reactions are grouped by the subsystem or pathway that their identifiers have in BiGG, VMH, KEGG or MetaCyc, so a group may be only a fragment of its pathway.

1. 1,3-propanediol dehydrogenase, EC 1.1.1.202
   3-Hydroxypropanal + H+ + NADH <-> 1,3-Propanediol + NAD+  (cytosol)
   Genes: k141_38_272
   Rhea 23188, 23189; KEGG R03119; MetaNetX MNXR94691

2. Fumarate reductase / succinate dehydrogenase (irreversible) (periplasmic, membrane potential dissipating)
   2 H+ [periplasm] + Menaquinone 8 [cytosol] + Succinate [cytosol] -> Fumarate [cytosol] + 2 H+ [cytosol] + Menaquinol 8 [cytosol]
   Genes: k141_38_77 and k141_38_78
   MetaNetX MNXR99638

3. Pyruvate,phosphate dikinase., EC 2.7.9.1
   ATP + Phosphate + Pyruvate -> AMP + H+ + Phosphoenolpyruvate + Diphosphate  (cytosol)
   Genes: k141_74_180
   Rhea 10756, 10757; KEGG R00206; MetaNetX MNXR103107

Genes: k141_38_272, k141_38_77, k141_38_78, k141_74_180

Subsystem: Central Metabolism